glycolysis II (from fructose 6-phosphate) in an organism or community that the file does not name
Subsystem of 1_base (AuReMe/MeneVal), a genome-scale metabolic model of an organism or community that the file does not name. It holds 11 reactions and 23 genes.

reaction | equation | compartment | EC | gene rule | PMID
2PGADEHYDRAT-RXN: Enolase | 2-phospho-D-glycerate <-> H2O + phosphoenolpyruvate | cytosol | - | (c1971) or (c3344) or (c4920) | -
PEPDEPHOS-RXN: Pyruvate kinase I | H+ + phosphoenolpyruvate + ADP -> pyruvate + ATP | cytosol | - | (c2268) or (c2071) | -
PEPSYNTH-RXN: Phosphoenolpyruvate synthase | H2O + ATP + pyruvate <-> 2 H+ + phosphate + phosphoenolpyruvate + AMP | cytosol | - | c2098 | -
3PGAREARR-RXN: Probable phosphoglycerate mutase 2 | 2-phospho-D-glycerate <-> 3-phospho-D-glycerate | cytosol | - | (c4438) or (c0831) or (c5482) | -
PHOSGLYPHOS-RXN: Phosphoglycerate kinase | 3-phospho-D-glycerate + ATP <-> 3-phospho-D-glyceroyl phosphate + ADP | cytosol | - | c3504 | -
GAPOXNPHOSPHN-RXN: Glyceraldehyde 3-phosphate dehydrogenase A | D-glyceraldehyde 3-phosphate + phosphate + NAD+ <-> H+ + 3-phospho-D-glyceroyl phosphate + NADH | cytosol | - | (c2184) or (c1843) | -
RXN-15513: Probable phosphoglycerate mutase 2 | 2-phospho-D-glycerate <-> 3-phospho-D-glycerate | cytosol | - | (c0831) or (c5482) or (c4438) | -
6PFRUCTPHOS-RXN: 6-phosphofructokinase isozyme 2 | ATP + β-D-fructofuranose 6-phosphate -> H+ + ADP + β-D-fructose 1,6-bisphosphate | cytosol | - | (c4867) or (c2121) | -
F16ALDOLASE-RXN: Fructose-bisphosphate aldolase class II | β-D-fructose 1,6-bisphosphate <-> glycerone phosphate + D-glyceraldehyde 3-phosphate | cytosol | - | (c3503) or (c4284) or (c2623) or (c4483) or (c2177) | -
TRIOSEPISOMERIZATION-RXN: Triosephosphate isomerase | D-glyceraldehyde 3-phosphate <-> glycerone phosphate | cytosol | - | c4871 | -
F16BDEPHOS-RXN: Fructose-1,6-bisphosphatase | β-D-fructose 1,6-bisphosphate + H2O -> phosphate + β-D-fructofuranose 6-phosphate | cytosol | - | (c5329) or (c4877) or (c0843) | -